# Cardiolipin Biosynthesis CL(i-16:0/a-17:0/25:0/25:0) (PW375048)

Organism: Homo sapiens
Category: Metabolic

## Summary
Cardiolipin (CL) is an important component of the inner mitochondrial membrane where it constitutes about 20% of the total lipid composition. It is essential for the optimal function of numerous enzymes that are involved in mitochondrial energy metabolism (Wikipedia). Cardiolipin biosynthesis occurs mainly in the mitochondria, but there also exists an alternative synthesis route for CDP-diacylglycerol that takes place in the endoplasmic reticulum. This second route may supplement this pathway. All membrane-localized enzymes are coloured dark green in the image. First, dihydroxyacetone phosphate (or glycerone phosphate) from glycolysis is used by the cytosolic enzyme glycerol-3-phosphate dehydrogenase [NAD(+)] to synthesize sn-glycerol 3-phosphate. Second, the mitochondrial outer membrane enzyme glycerol-3-phosphate acyltransferase esterifies an acyl-group to the sn-1 position of sn-glycerol 3-phosphate to form 1-acyl-sn-glycerol 3-phosphate (lysophosphatidic acid or LPA). Third, the enzyme 1-acyl-sn-glycerol-3-phosphate acyltransferase converts LPA into phosphatidic acid (PA or 1,2-diacyl-sn-glycerol 3-phosphate) by esterifying an acyl-group to the sn-2 position of the glycerol backbone. PA is then transferred to the inner mitochondrial membrane to continue cardiolipin synthesis. Fourth, magnesium-dependent phosphatidate cytidylyltransferase catalyzes the conversion of PA into CDP-diacylglycerol. Fifth, CDP-diacylglycerol--glycerol-3-phosphate 3-phosphatidyltransferase synthesizes phosphatidylglycerophosphate (PGP). Sixth, phosphatidylglycerophosphatase and protein-tyrosine phosphatase dephosphorylates PGP to form phosphatidylglycerol (PG). Last, cardiolipin synthase catalyzes the synthesis of cardiolipin by transferring a phosphatidyl group from a second CDP-diacylglycerol to PG. It requires a divalent metal cation cofactor.

## Reactions among these elements
1. Dihydroxyacetone phosphate + NADH => Glycerol 3-phosphate + NAD; catalyst: Glycerol-3-phosphate dehydrogenase [NAD(+)], cytoplasmic (GPD1)

## Proteins
Glycerol-3-phosphate dehydrogenase [NAD(+)], cytoplasmic (GPD1, P21695); 1-Acyl-sn-glycerol-3-phosphate acyltransferase epsilon (AGPAT5, Q9NUQ2); Phosphatidate cytidylyltransferase 2 (CDS2, O95674); CDP-diacylglycerol--glycerol-3-phosphate 3-phosphatidyltransferase, mitochondrial (PGS1, Q32NB8); Phosphatidylglycerophosphatase and protein-tyrosine phosphatase 1 (PTPMT1, Q8WUK0); Cardiolipin synthase (CRLS1, Q9UJA2); Glycerol-3-phosphate acyltransferase

## Genes in the diagram
GPAM

## Metabolites
Anteisoheptadecanoyl-CoA; CDP-DG(25:0/25:0); CDP-DG(i-16:0/a-17:0); Coenzyme A; Cytidine monophosphate; Cytidine triphosphate; Dihydroxyacetone phosphate; Glycerol 3-phosphate; Hydrogen Ion; Isohexadecanoyl-CoA; NAD; NADH; PG(16:0/16:0); Phosphate; Pyrophosphate; Water

## References
PMID 16678169, PMID 21173190, PMID 22409430, PMID 16460752